SRR9205748.asm1 (Gibbons-Lab/2021_microbiome_course_data): Citric Acid Cycle
Organism: an organism or community that the file does not name
16 reactions and 20 genes.
The model file names no subsystems; reactions are grouped by the subsystem or pathway that their identifiers have in BiGG, VMH, KEGG or MetaCyc, so a group may be only a fragment of its pathway.

1. Oxoglutarate dehydrogenase (dihydrolipoamide S-succinyltransferase) (AKGDb), EC 2.3.1.61
   CoA + S Succinyldihydrolipoamide → Dihydrolipoamide + Succinyl-CoA  (cytosol)
   Genes: k141_18_31

2. Succinyl-CoA synthetase (ADP-forming) (SUCOAS), EC 6.2.1.5
   ATP + CoA + Succinate ⇌ ADP + Phosphate + Succinyl-CoA  (cytosol)
   Genes: k141_53_94 or (k141_102_149 and k141_102_150)

3. FRD, EC 1.3.5.1
   FADH2 + Fumarate → FAD + Succinate  (cytosol)
   Genes: k141_53_99

4. Fumarate reductase (FRD2)
   Fumarate + Menaquinol 8 → Menaquinone 8 + Succinate  (cytosol)
   Genes: k141_53_99

5. Fumarate reductase (FRD3), EC 1.3.99.1
   2-Demethylmenaquinol 8 + Fumarate → 2-Demethylmenaquinone 8 + Succinate  (cytosol)
   Genes: k141_53_99

6. Fumarase (FUM), EC 4.2.1.2
   Fumarate + H2O ⇌ L-Malate  (cytosol)
   Genes: k141_2_380 or k141_58_5

7. Malate dehydrogenase (MDH), EC 1.1.1.299, 1.1.1.37
   L-Malate + NAD+ ⇌ H+ + NADH + Oxaloacetate  (cytosol)
   Genes: k141_44_72

8. Citrate synthase (CS), EC 2.3.3.1, 2.3.3.16, 2.3.3.3
   Acetyl-CoA + H2O + Oxaloacetate → Citrate + CoA + H+  (cytosol)
   Genes: k141_39_135

9. Aconitate hydratase (ACONT), EC 4.2.1.3
   Citrate ⇌ Isocitrate  (cytosol)
   Genes: k141_39_137 or (k141_59_3 and k141_59_4)

10. Aconitase (half-reaction B, Isocitrate hydro-lyase) (ACONTb), EC 4.2.1.3
   Cis-Aconitate + H2O ⇌ Isocitrate  (cytosol)
   Genes: k141_39_137

11. Isocitrate dehydrogenase (NADP) (ICDHyr), EC 1.1.1.42
   Isocitrate + NADP+ ⇌ 2-Oxoglutarate + CO2 + NADPH  (cytosol)
   Genes: k141_39_136

12. 2-Oxogluterate dehydrogenase (AKGDH), EC 1.2.1.52, 1.2.4.2, 1.8.1.4, 2.3.1.61
   2-Oxoglutarate + CoA + NAD+ → CO2 + NADH + Succinyl-CoA  (cytosol)
   Genes: k141_50_3 or k141_53_97 or (k141_18_31 and k141_53_97)

13. MNXR84838 (KGD2)
   2-Oxoglutarate + CoA + 2 Oxidized ferredoxin → CO2 + 2 Reduced ferredoxin + H+ + Succinyl-CoA  (cytosol)
   Genes: k141_2_239 and k141_2_240

14. 2 oxoglutarate decarboxylase (OXGDC), EC 4.1.1.71
   2-Oxoglutarate + H+ → CO2 + Succinic semialdehyde  (cytosol)
   Genes: k141_40_13 or k141_52_38

15. Aconitase (half-reaction A, Citrate hydro-lyase) (ACONTa), EC 4.2.1.3
   Citrate ⇌ Cis-Aconitate + H2O  (cytosol)
   Genes: k141_39_137

16. Succinate dehydrogenase (SUCD1), EC 1.3.5.1
   FADH2 + Fumarate → FAD + Succinate  (cytosol)
   Genes: k141_2_91 or k141_53_99